Aliivibrio_sp_A11_bc57_testmultiplegenomes (TheMEMOLab/SalmonMicrobialGenomeAtlas_SMGA): Fatty acid oxidation
Organism: an organism or community that the file does not name
22 reactions and 11 genes.

- 2-Acyl-sn-glycero-3-phosphoethanolamine (n-C18:1) + ATP + octadecenoate (n-C18:1) → AMP + phosphatidylethanolamine (dioctadec-11-enoyl, n-C18:1) + Diphosphate in the cytosol. 2-acyl-glycerophospho-ethanolamine acyltransferase (n-C18:1), encoded by Aliivibrio_sp._A11_bc57__testmultiplegenomes.RAST.CDS.354.
- 2-Acyl-sn-glycero-3-phosphoglycerol (n-C16:1) + ATP + Hexadecenoate (n-C16:1) → AMP + Phosphatidylglycerol (dihexadec-9-enoyl, n-C16:1) + Diphosphate in the cytosol. 2-acyl-glycerophospho-glycerol acyltransferase (n-C16:1), encoded by Aliivibrio_sp._A11_bc57__testmultiplegenomes.RAST.CDS.354.
- 2-Acyl-sn-glycero-3-phosphoglycerol (n-C18:1) + ATP + octadecenoate (n-C18:1) → AMP + Phosphatidylglycerol (dioctadec-11-enoyl, n-C18:1) + Diphosphate in the cytosol. 2-acyl-glycerophospho-glycerol acyltransferase (n-C18:1), encoded by Aliivibrio_sp._A11_bc57__testmultiplegenomes.RAST.CDS.354.
- Acetyl-CoA + Butanoyl-CoA ⇌ 3-Oxohexanoyl-CoA + CoA in the cytosol. acetyl-CoA C-acyltransferase (butanoyl-CoA) (r) (EC 2.3.1.16, 2.3.1.9), encoded by Aliivibrio_sp._A11_bc57__testmultiplegenomes.RAST.CDS.2236 or Aliivibrio_sp._A11_bc57__testmultiplegenomes.RAST.CDS.194.
- Acetyl-CoA + Hexanoyl-CoA (n-C6:0CoA) ⇌ 3-Oxooctanoyl-CoA + CoA in the cytosol. acetyl-CoA C-acyltransferase (hexanoyl-CoA) (r) (EC 2.3.1.9), encoded by Aliivibrio_sp._A11_bc57__testmultiplegenomes.RAST.CDS.2236 or Aliivibrio_sp._A11_bc57__testmultiplegenomes.RAST.CDS.194.
- Acetyl-CoA + Octanoyl-CoA (n-C8:0CoA) ⇌ 3-Oxodecanoyl-CoA + CoA in the cytosol. acetyl-CoA C-acyltransferase (octanoyl-CoA) (r) (EC 2.3.1.16, 2.3.1.9), encoded by (Aliivibrio_sp._A11_bc57__testmultiplegenomes.RAST.CDS.2236 or Aliivibrio_sp._A11_bc57__testmultiplegenomes.RAST.CDS.194) or (Aliivibrio_sp._A11_bc57__testmultiplegenomes.RAST.CDS.2236 or Aliivibrio_sp._A11_bc57__testmultiplegenomes.RAST.CDS.194).
- Acetyl-CoA + Decanoyl-CoA (n-C10:0CoA) ⇌ 3-Oxododecanoyl-CoA + CoA in the cytosol. acetyl-CoA C-acyltransferase (decanoyl-CoA) (r) (EC 2.3.1.9), encoded by (Aliivibrio_sp._A11_bc57__testmultiplegenomes.RAST.CDS.2236 or Aliivibrio_sp._A11_bc57__testmultiplegenomes.RAST.CDS.194) or (Aliivibrio_sp._A11_bc57__testmultiplegenomes.RAST.CDS.2236 or Aliivibrio_sp._A11_bc57__testmultiplegenomes.RAST.CDS.194).
- Acetyl-CoA + Dodecanoyl-CoA (n-C12:0CoA) ⇌ 3-Oxotetradecanoyl-CoA + CoA in the cytosol. acetyl-CoA C-acyltransferase (dodecanoyl-CoA) (r) (EC 2.3.1.16, 2.3.1.9), encoded by (Aliivibrio_sp._A11_bc57__testmultiplegenomes.RAST.CDS.194 or Aliivibrio_sp._A11_bc57__testmultiplegenomes.RAST.CDS.2236) or (Aliivibrio_sp._A11_bc57__testmultiplegenomes.RAST.CDS.2236 or Aliivibrio_sp._A11_bc57__testmultiplegenomes.RAST.CDS.194).
- Acetyl-CoA + Tetradecanoyl-CoA (n-C14:0CoA) ⇌ 3-oxopalmitoyl-CoA(4-) + CoA in the cytosol. acetyl-CoA C-acyltransferase (tetradecanoyl-CoA) (r) (EC 2.3.1.155, 2.3.1.16, 2.3.1.9), encoded by Aliivibrio_sp._A11_bc57__testmultiplegenomes.RAST.CDS.2236 or Aliivibrio_sp._A11_bc57__testmultiplegenomes.RAST.CDS.194.
- Acetyl-CoA + ATP + Bicarbonate → ADP + H+ + Malonyl-CoA + phosphate in the cytosol. Acetyl Coenzyme A Carboxylase (EC 6.4.1.2), encoded by Aliivibrio_sp._A11_bc57__testmultiplegenomes.RAST.CDS.58 or Aliivibrio_sp._A11_bc57__testmultiplegenomes.RAST.CDS.325.
- acyl carrier protein + Malonyl-CoA ⇌ CoA + Malonyl-[acyl-carrier protein] in the cytosol. Malonyl Coenzyme A-Acp Transacylase (EC 2.3.1.-, 2.3.1.0, 2.3.1.39), encoded by (Aliivibrio_sp._A11_bc57__testmultiplegenomes.RAST.CDS.300 or Aliivibrio_sp._A11_bc57__testmultiplegenomes.RAST.CDS.1394 or Aliivibrio_sp._A11_bc57__testmultiplegenomes.RAST.CDS.271 or Aliivibrio_sp._A11_bc57__testmultiplegenomes.RAST.CDS.1395) or Aliivibrio_sp._A11_bc57__testmultiplegenomes.RAST.CDS.269.
- acyl carrier protein + Acetyl-CoA ⇌ Acetyl-ACP + CoA in the cytosol. Acetyl Coenzyme A Acp Transacylase (EC 2.3.1.-, 2.3.1.179, 2.3.1.180), encoded by Aliivibrio_sp._A11_bc57__testmultiplegenomes.RAST.CDS.1394 or Aliivibrio_sp._A11_bc57__testmultiplegenomes.RAST.CDS.271 or Aliivibrio_sp._A11_bc57__testmultiplegenomes.RAST.CDS.1395 or Aliivibrio_sp._A11_bc57__testmultiplegenomes.RAST.CDS.300.
- Dodecanoyl-CoA (n-C12:0CoA) + H2O → CoA + laurate + H+ in the cytosol. fatty-acid-CoA thioesterase (dodecanoate) (EC 3.1.2.2), encoded by Aliivibrio_sp._A11_bc57__testmultiplegenomes.RAST.CDS.493.
- H2O + Tetradecenoyl-CoA (n-C14:1CoA) → CoA + H+ + tetradecenoate (n-C14:1) in the cytosol. fatty-acid-CoA thioesterase (tetradecenoate), encoded by Aliivibrio_sp._A11_bc57__testmultiplegenomes.RAST.CDS.493.
- 2-Acyl-sn-glycero-3-phosphoethanolamine (n-C14:1) + ATP + tetradecenoate (n-C14:1) → AMP + phosphatidylethanolamine (ditetradec-7-enoyl, n-C14:1) + Diphosphate in the cytosol. 2-acyl-glycerophospho-ethanolamine acyltransferase (n-C14:1), encoded by Aliivibrio_sp._A11_bc57__testmultiplegenomes.RAST.CDS.354.
- H2O + Palmitoyl-CoA (n-C16:0CoA) → CoA + H+ + Hexadecanoate (n-C16:0) in the cytosol. fatty-acid-CoA thioesterase (hexadecanoate) (EC 3.1.2.2, 3.1.2.22), encoded by Aliivibrio_sp._A11_bc57__testmultiplegenomes.RAST.CDS.493.
- 2-Acyl-sn-glycero-3-phosphoethanolamine (n-C16:0) + ATP + Hexadecanoate (n-C16:0) → AMP + phosphatidylethanolamine (dihexadecanoyl, n-C16:0) + Diphosphate in the cytosol. 2-acyl-glycerophospho-ethanolamine acyltransferase (n-C16:0) (EC 2.3.1.40), encoded by Aliivibrio_sp._A11_bc57__testmultiplegenomes.RAST.CDS.354.
- 2-Acyl-sn-glycero-3-phosphoglycerol (n-C16:0) + ATP + Hexadecanoate (n-C16:0) → AMP + Phosphatidylglycerol (dihexadecanoyl, n-C16:0) + Diphosphate in the cytosol. 2-acyl-glycerophospho-glycerol acyltransferase (n-C16:0), encoded by Aliivibrio_sp._A11_bc57__testmultiplegenomes.RAST.CDS.354.
- H2O + Stearoyl-CoA (n-C18:0CoA) → CoA + H+ + octadecanoate (n-C18:0) in the cytosol. fatty-acid-CoA thioesterase (octadecanoate) (EC 3.1.2.2), encoded by Aliivibrio_sp._A11_bc57__testmultiplegenomes.RAST.CDS.493.
- 2-Acyl-sn-glycero-3-phosphoethanolamine (n-C18:0) + ATP + octadecanoate (n-C18:0) → AMP + phosphatidylethanolamine (dioctadecanoyl, n-C18:0) + Diphosphate in the cytosol. 2-acyl-glycerophospho-ethanolamine acyltransferase (n-C18:0) (EC 2.3.1.40), encoded by Aliivibrio_sp._A11_bc57__testmultiplegenomes.RAST.CDS.354.
- 2-Acyl-sn-glycero-3-phosphoglycerol (n-C18:0) + ATP + octadecanoate (n-C18:0) → AMP + Phosphatidylglycerol (dioctadecanoyl, n-C18:0) + Diphosphate in the cytosol. 2-acyl-glycerophospho-glycerol acyltransferase (n-C18:0), encoded by Aliivibrio_sp._A11_bc57__testmultiplegenomes.RAST.CDS.354.
- H2O + Tetradecanoyl-CoA (n-C14:0CoA) → CoA + H+ + tetradecanoate (n-C14:0) in the cytosol. fatty-acid-CoA thioesterase (tetradecanoate), encoded by Aliivibrio_sp._A11_bc57__testmultiplegenomes.RAST.CDS.493.